Histidine metabolism in an organism or community that the file does not name
Subsystem of 645463.109.PATRIC.KEGGprot.bhi (csbl/cdifficile_diet_interactions), a genome-scale metabolic model of an organism or community that the file does not name. It holds 13 reactions and 21 genes.
The model file names no subsystems; reactions are grouped by the subsystem or pathway that their identifiers have in BiGG, VMH, KEGG or MetaCyc, so a group may be only a fragment of its pathway.
The model names genes by KEGG entries, such as abi:Aboo_1291. These are probably homologs, not this organism's own genes.

reaction | equation | compartment | EC | gene rule | PMID
rxn01642_c: 4-imidazolone-5-propanoate amidohydrolase | 4-Imidazolone-5-propanoate + H2O => N-Formimino-L-glutamate | cytosol | 3.5.2.7 | abi:Aboo_1291 or tpk:JO40_03860 | -
rxn01641_c: 5-Formiminotetrahydrofolate:L-glutamate N-formiminotransferase | 5-Formiminotetrahydrofolate + L-Glutamate <=> Tetrahydrofolate + N-Formimino-L-glutamate | cytosol | 2.1.2.5 | bbau:AEM51_01765 | -
rxn19213_c: Phosphoribosyladenosine Triphosphate:Pyrophosphate Phosphoribosyltransferase | ATP + PRPP => PPi + H+ + Phosphoribosyl-ATP | cytosol | 2.4.2.17 | cdc:CD196_1419 or cdf:CD630_15480 | -
rxn19898_c: Phosphoribosyl-Atp Pyrophosphatase | Phosphoribosyl-ATP + H2O => Phosphoribosyl-AMP + PPi + 2 H+ | cytosol | 3.6.1.31 | cdc:CD196_1426 | -
rxn30697_c: 1-(5-phospho-D-ribosyl)-AMP 1,6-hydrolase | H2O + Phosphoribosyl-AMP <=> phosphoribosylformiminoaicar-phosphate | cytosol | 3.5.4.19 | cdc:CD196_1426 | -
rxn20608_c: 1-(5-Phosphoribosyl)-5-[(5-Phosphoribosylamino)Methylideneamino]Imidazole-4-Carboxamide Ketol-Isomerase | phosphoribosylformiminoaicar-phosphate <=> phosphoribulosylformimino-AICAR-phosphate | cytosol | 5.3.1.16 | cdc:CD196_1424 | -
rxn19830_c: GLUTAMIDOTRANS-RXN | phosphoribulosylformimino-AICAR-phosphate + L-Glutamine => L-Glutamate + H+ + D-erythro-imidazol-glycerol-phosphate + AICAR | cytosol | 2.4.2.-, 4.1.3.-, 4.3.2.10 | cdc:CD196_1423 or cdc:CD196_1425 | -
rxn38148_c: 5-Amino-2-oxopentanoate:2-oxoglutarate aminotransferase | L-Glutamate + imidazole acetol-phosphate <=> 2-Oxoglutarate + L-histidinol-phosphate | cytosol | 2.6.1.9 | cdf:CD630_15490 or tep:TepRe1_2041 or cdc:CD196_2064 | -
rxn30698_c: HISTIDPHOS-RXN | L-histidinol-phosphate + H2O => Phosphate + L-Histidinol | cytosol | 3.1.3.15 | cdc:CD196_0950 or cdc:CD196_2054 or meku:HUW50_06775 or pste:PSTEL_21570 or ert:EUR_24750 or cdc:CD196_0683 | -
rxn19896_c: Histidinol dehydrogenase | L-Histidinol + NAD <=> NADH + H+ + L-Histidinal | cytosol | 1.1.1.23 | cdf:CD630_15820 | -
rxn19892_c: Histidinal dehydrogenase | L-Histidinal + H2O + NAD <=> L-Histidine + NADH + 2 H+ | cytosol | 1.1.1.23 | cdf:CD630_15820 | -
rxn30708_c: D-erythro-1-(Imidazol-4-yl)glycerol 3-phosphate hydro-lyase | D-erythro-imidazol-glycerol-phosphate => imidazole acetol-phosphate + H2O | cytosol | 4.2.1.19 | cdc:CD196_1422 | -
rxn32516_c: Imidazole acetaldehyde:NAD+ oxidoreductase | Imidazole acetaldehyde + H2O + NAD <=> 4-Imidazoleacetate + NADH + 2 H+ | cytosol | 1.2.1.3 | cdc:CD196_2070 | -